Diaphorobacter-nitroreducens (paromita98/RECONSTRUCTION-OF-GENOME-SCALE-METABOLIC-MODEL): TCA cycle VI (Helicobacter)
Organism: Diaphorobacter nitroreducens
28 reactions and 12 genes.

- O2 + L-Malate -> H2O2 + Oxaloacetate in the cytosol. (S)-Malate:oxygen oxidoreductase (EC 1.1.5.4, 1.1.3.3), no gene assigned.
- H2O + Acetyl-CoA + Oxaloacetate -> H+ + CoA + Citrate in the cytosol. acetyl-CoA:oxaloacetate C-acetyltransferase (thioester-hydrolysing) (EC 2.3.3.3, 2.3.3.16, 2.3.3.1, 4.1.3.7), encoded by NZ_CP016278_1_615474_614311.
- Citrate <-> Isocitrate in the cytosol. citrate hydroxymutase (EC 4.2.1.3, 4.2.1.4), encoded by NZ_CP016278_1_2074512_2071657 or NZ_CP016278_1_507949_510531 or NZ_CP016278_1_614195_611562.
- NADP + Isocitrate -> CO2 + 2-Oxoglutarate + NADPH in the cytosol. Isocitrate:NADP+ oxidoreductase (decarboxylating) (EC 1.1.1.42), encoded by NZ_CP016278_1_1378355_1377108 or NZ_CP016278_1_1381955_1379748.
- H+ + CO2 + Succinyl-CoA + 2 Reducedferredoxin <-> 2-Oxoglutarate + CoA + 2 Oxidizedferredoxin in the cytosol. 2-oxoglutarate synthase (EC 1.2.7.3, 1.2.7.9), no gene assigned.
- NADP + Isocitrate <-> H+ + NADPH + Oxalosuccinate in the cytosol. Isocitrate:NADP+ oxidoreductase (decarboxylating) (EC 1.1.1.42), encoded by NZ_CP016278_1_1378355_1377108 or NZ_CP016278_1_1381955_1379748.
- H+ + Oxalosuccinate -> CO2 + 2-Oxoglutarate in the cytosol. oxalosuccinate carboxy-lyase (2-oxoglutarate-forming) (EC 1.1.1.42), encoded by NZ_CP016278_1_1378355_1377108 or NZ_CP016278_1_1381955_1379748.
- NADP + D-threo-Isocitric acid <-> H+ + NADPH + Oxalosuccinate in the cytosol. Isocitrate:NADP+ oxidoreductase (EC 1.1.1.42), encoded by NZ_CP016278_1_1378355_1377108 or NZ_CP016278_1_1381955_1379748.
- NADP + D-erythro-Isocitric acid <-> H+ + NADPH + Oxalosuccinate in the cytosol. Isocitrate:NADP+ oxidoreductase (EC 1.1.1.42), encoded by NZ_CP016278_1_1378355_1377108 or NZ_CP016278_1_1381955_1379748.
- Isocitrate <-> H2O + cis-Aconitate in the cytosol. isocitrate hydro-lyase (cis-aconitate-forming) (EC 4.2.1.3, 4.2.1.4), encoded by NZ_CP016278_1_2074512_2071657 or NZ_CP016278_1_507949_510531 or NZ_CP016278_1_614195_611562.
- Citrate <-> H2O + cis-Aconitate in the cytosol. citrate hydro-lyase (cis-aconitate-forming) (EC 4.2.1.3, 4.2.1.4), encoded by NZ_CP016278_1_2074512_2071657 or NZ_CP016278_1_507949_510531 or NZ_CP016278_1_614195_611562.
- D-threo-Isocitric acid <-> H2O + cis-Aconitate in the cytosol. isocitrate hydro-lyase (cis-aconitate-forming) (EC 4.2.1.3, 4.2.1.4), encoded by NZ_CP016278_1_2074512_2071657 or NZ_CP016278_1_507949_510531 or NZ_CP016278_1_614195_611562.
- D-erythro-Isocitric acid <-> H2O + cis-Aconitate in the cytosol. isocitrate hydro-lyase (cis-aconitate-forming) (EC 4.2.1.3, 4.2.1.4), encoded by NZ_CP016278_1_2074512_2071657 or NZ_CP016278_1_507949_510531 or NZ_CP016278_1_614195_611562.
- Citrate <-> D-threo-Isocitric acid in the cytosol. citrate hydroxymutase (EC 4.2.1.3, 4.2.1.4), encoded by NZ_CP016278_1_2074512_2071657 or NZ_CP016278_1_507949_510531 or NZ_CP016278_1_614195_611562.
- NADP + D-threo-Isocitric acid -> CO2 + 2-Oxoglutarate + NADPH in the cytosol. Isocitrate:NADP+ oxidoreductase (decarboxylating) (EC 1.1.1.42), encoded by NZ_CP016278_1_1378355_1377108 or NZ_CP016278_1_1381955_1379748.
- Citrate <-> D-erythro-Isocitric acid in the cytosol. citrate hydroxymutase (EC 4.2.1.3, 4.2.1.4), encoded by NZ_CP016278_1_2074512_2071657 or NZ_CP016278_1_507949_510531 or NZ_CP016278_1_614195_611562.
- NADP + D-erythro-Isocitric acid -> CO2 + 2-Oxoglutarate + NADPH in the cytosol. Isocitrate:NADP+ oxidoreductase (decarboxylating) (EC 1.1.1.42), encoded by NZ_CP016278_1_1378355_1377108 or NZ_CP016278_1_1381955_1379748.
- Succinyl-CoA + Acetoacetate <-> Acetoacetyl-CoA + Succinate in the cytosol. succinyl-CoA:acetoacetate CoA-transferase (EC 2.8.3.5), encoded by NZ_CP016278_1_1166246_1165614 and NZ_CP016278_1_1166960_1165629.
- Succinate + Ubiquinone-8 -> Fumarate + Ubiquinol-8 in the cytosol. fumarate reductase complex (i.e. FRD, involved in anaerobic respiration, repressed in aerobic respiration) (EC 1.3.5.1), encoded by NZ_CP016278_1_500539_499844 or NZ_CP016278_1_502375_500573.
- L-Malate <-> H2O + Fumarate in the cytosol. (S)-malate hydro-lyase (fumarate-forming) (EC 4.2.1.2), encoded by NZ_CP016278_1_1583254_1581875 or NZ_CP016278_1_2167897_2166521.
- Fumarate + Menaquinol 8 -> Succinate + Menaquinone 8 in the cytosol. fumarate reductase (EC 1.3.5.1), encoded by NZ_CP016278_1_500539_499844.
- Succinate + Ubiquinone-6 -> Fumarate + Ubiquinol-6 in the cytosol. Succinic dehydrogenase (EC 1.3.5.1), encoded by NZ_CP016278_1_500539_499844 or NZ_CP016278_1_502375_500573.
- Fumarate + 2-Demethylmenaquinol 8 -> Succinate + 2-Demethylmenaquinone 8 in the cytosol. fumarate reductase (EC 1.3.5.1), encoded by NZ_CP016278_1_500539_499844.
- Fumarate [cytosol] + mql7 [extracellular space] <-> Succinate [cytosol] + Menaquinone 7 [extracellular space]. succinate dehydrogenase (menaquinol 7:0 proton) (EC 1.3.5.1), encoded by NZ_CP016278_1_500539_499844.
- Fumarate [cytosol] + methymenaquinol 7 [extracellular space] -> Succinate [cytosol] + methylmenaquinone 7 [extracellular space]. succinate dehydrogenase (methylmenaquinol 7: 0proton) (EC 1.3.5.1), encoded by NZ_CP016278_1_500539_499844.
- L-Malate + Menaquinone 8 -> Oxaloacetate + Menaquinol 8 in the cytosol. Malate dehydrogenase (menaquinone 8 as acceptor) (EC 1.1.5.4, 1.1.3.3), no gene assigned.
- L-Malate + Ubiquinone-8 -> Oxaloacetate + Ubiquinol-8 in the cytosol. FAD-dependent malate dehydrogenase (EC 1.1.5.4, 1.1.3.3), no gene assigned.
- L-Malate + Menaquinone6 -> Oxaloacetate + Menaquinol6 in the cytosol. MDH4 (EC 1.1.5.4, 1.1.3.3), no gene assigned.

Genes: NZ_CP016278_1_1378355_1377108, NZ_CP016278_1_1381955_1379748, NZ_CP016278_1_615474_614311, NZ_CP016278_1_1166246_1165614, NZ_CP016278_1_1166960_1165629, NZ_CP016278_1_1583254_1581875, NZ_CP016278_1_2167897_2166521, NZ_CP016278_1_2074512_2071657, NZ_CP016278_1_507949_510531, NZ_CP016278_1_614195_611562, NZ_CP016278_1_500539_499844, NZ_CP016278_1_502375_500573